B_wexlerae (DriesClose/Validation-PaRMMoSaHN): flavin biosynthesis I (bacteria and plants)
Organism: an organism or community that the file does not name
10 reactions and 5 genes.

1. GTP 7,8-8,9-dihydrolase (diphosphate-forming) (rxn00300_c0), EC 3.5.4.25
   3 H2O + GTP => PPi + 3 H+ + Formate + 2,5-Diamino-6-(5'-phosphoribosylamino)-4-pyrimidineone  (cytosol)
   Genes: KMAKEL_15900
   KEGG R00425; MetaNetX MNXR100455

2. 2,5-Diamino-6-hydroxy-4-(5-phosphoribosylamino)-pyrimidine 2-aminohydrolase (rxn02475_c0), EC 3.5.4.26
   H2O + H+ + 2,5-Diamino-6-(5'-phosphoribosylamino)-4-pyrimidineone => NH3 + 5-Amino-6--5-phosphoribosylaminouracil  (cytosol)
   Genes: KMAKEL_15890
   KEGG R03459; MetaNetX MNXR97435

3. 5-amino-6-(5-phosphoribitylamino)uracil:NADP+ 1'-oxidoreductase (rxn02474_c0), EC 1.1.1.193
   NADP + 5-Amino-6--5-phosphoribitylaminouracil <=> H+ + NADPH + 5-Amino-6--5-phosphoribosylaminouracil  (cytosol)
   Genes: KMAKEL_15890
   KEGG R03458; MetaNetX MNXR95898

4. D-ribulose 5-phosphate formate-lyase (L-3,4-dihydroxybutan-2-one 4-phosphate-forming) (rxn05040_c0), EC 4.1.99.12
   D-Ribulose5-phosphate => H+ + Formate + 3-4-dihydroxy-2-butanone4-phosphate  (cytosol)
   Genes: KMAKEL_15900
   KEGG R07281; MetaNetX MNXR97178

5. 5-amino-6-(D-ribitylamino)uracil butanedionetransferase (rxn03080_c0), EC 2.5.1.78
   4--1-D-Ribitylamino-5-aminouracil + 3-4-dihydroxy-2-butanone4-phosphate <=> 2 H2O + Phosphate + H+ + 6-7-Dimethyl-8--1-D-ribityllumazine  (cytosol)
   Genes: KMAKEL_15905
   KEGG R04457; MetaNetX MNXR97501

6. 6,7-Dimethyl-8-(1-D-ribityl)lumazine:6,7-dimethyl-8-(1-D-ribityl)lumazine 2,3-butanediyltransferase (rxn00048_c0), EC 2.5.1.9
   H+ + 2 6-7-Dimethyl-8--1-D-ribityllumazine => Riboflavin + 4--1-D-Ribitylamino-5-aminouracil  (cytosol)
   Genes: KMAKEL_15895
   KEGG R00066; MetaNetX MNXR103430

7. ATP:riboflavin 5'-phosphotransferase (rxn00392_c0), EC 2.7.1.26
   Riboflavin + ATP => H+ + ADP + FMN  (cytosol)
   Genes: KMAKEL_01545
   KEGG R00549; MetaNetX MNXR103429

8. ATP:FMN adenylyltransferase (rxn00122_c0), EC 2.7.7.2
   ATP + FMN <=> PPi + FAD  (cytosol)
   Genes: KMAKEL_01545
   KEGG R00161; MetaNetX MNXR95501

9. 2,5-diamino-6-ribitylamino-4(3H)-pyrimidinone 5'-phosphate deaminase (rxn10506_c0), EC 3.5.4.26
   H2O + H+ + 2,5-diamino-6-ribitylamino-4(3H)-pyrimidinone 5'-phosphate => NH3 + 5-Amino-6--5-phosphoribitylaminouracil  (cytosol)
   Genes: KMAKEL_15890
   KEGG R09377; MetaNetX MNXR112805

10. pyrimidine phosphatase (rxn05039_c0), EC 3.1.3.104
   H2O + 5-Amino-6--5-phosphoribitylaminouracil => Phosphate + 4--1-D-Ribitylamino-5-aminouracil  (cytosol)
   KEGG R07280; MetaNetX MNXR96145